Path2Models BMID000000141816: Biosynthesis of unsaturated fatty acids
Organism: Streptococcus suis (strain P1/7)
5 reactions and 5 genes.
The model assigns no subsystems; reactions are grouped by the KEGG pathway of their KEGG reaction, so a group may be only a fragment of its pathway. Arrows are two-way because the pipeline did not curate directions.

1. R07764 (MNXR148_i), EC 4.2.1.134
   H2O + (2E)-Octadecenoyl-[acp] <-> 3-Hydroxyoctadecanoyl-[acp]  (intracellular)
   Genes: SSU1600
   KEGG R07764

2. R07763 (MNXR192_i), EC 1.1.1.100
   H(+) + 3-Oxostearoyl-[acp] + NADPH <-> 3-Hydroxyoctadecanoyl-[acp] + NADP(+)  (intracellular)
   Genes: SSU1400 or SSU1603
   KEGG R07763

3. R07759 (MNXR60504_i), EC 1.1.1.-, 1.1.1.211, 1.1.1.330
   H(+) + 3-oxooctadecanoyl-CoA(4-) + NADPH <-> 3-hydroxyoctadecanoyl-CoA(4-) + NADP(+)  (intracellular)
   Genes: SSU1400 or SSU1603
   KEGG R07759

4. R07762 (MNXR36453_i), EC 2.3.1.179, 2.3.1.199, 2.3.1.41
   CO(2) + 3-Oxostearoyl-[acp] + holo-[acyl-carrier protein] <-> carboxyacetyl-[acyl-carrier protein] + palmitoyl-[acyl-carrier protein]  (intracellular)
   Genes: SSU1602
   KEGG R07762

5. R07765 (MNXR1839_i), EC 1.3.1.93
   H(+) + NADH(2-) + (2E)-Octadecenoyl-[acp] <-> Octadecanoyl-[acyl-carrier protein] + NAD(+)  (intracellular)
   Genes: SSU1605
   KEGG R07765

Genes: SSU1600, SSU1602, SSU1400, SSU1603, SSU1605